Calvin-Benson-Bassham cycle in Limosilactobacillus vaginalis DSM 5837 = ATCC 49540
Subsystem of Generated by homology with MetaCyc database (JunGeng/Microbiota-D3), a genome-scale metabolic model of Limosilactobacillus vaginalis DSM 5837 = ATCC 49540. It holds 4 reactions and 5 genes.

1. ribose-5-phosphate isomerase;ribose-5-phosphate isomerase A;ribose 5-phosphate isomerase, EC 5.3.1.6
   ribose-5-phosphate <-> D-ribulose 5-phosphate  (system)
   Genes: rpiA

2. ribulose-phosphate 3-epimerase;ribulose phosphate 3-epimerase;pentose-5-phosphate 3-epimerase, EC 5.1.3.1
   D-ribulose 5-phosphate <-> D-xylulose 5-phosphate  (system)
   Genes: rpe

3. triose phosphate isomerase;D-glyceraldehyde-3-phosphate aldose-ketose-isomerase;triosephosphate isomerase;triose-phosphate isomerase, EC 5.3.1.1
   D-glyceraldehyde 3-phosphate <-> glycerone phosphate  (system)
   Genes: tpiA or WP_040531596.1

4. phosphoglycerate kinase;3-phosphoglycerate kinase, EC 2.7.2.3
   ATP + 3-phospho-D-glycerate <-> ADP + 3-phospho-D-glyceroyl-phosphate  (system)
   Genes: N4627_RS01910